Nucleotide Salvage Pathway in Escherichia coli (genome 562.55115)
Subsystem of BiGGr 562_55115, a genome-scale metabolic model of Escherichia coli (genome 562.55115). It holds 150 reactions and 100 genes.
The model file names no subsystems; reactions are grouped by the subsystem or pathway that their identifiers have in BiGG, VMH, KEGG or MetaCyc, so a group may be only a fragment of its pathway.

reaction | equation | compartment | EC | gene rule | PMID
ADPribose diphosphatase | ADP-D-ribose(2-) + water -> adenosine 5'-monophosphate(2-) + 2 hydron + D-ribofuranose 5-phosphate(2-) | cytosol | - | GDOOONCH_03245 or GDOOONCH_02890 | -
adentylate kinase (ITP) | adenosine 5'-monophosphate(2-) + ITP(4-) <-> ADP(3-) + IDP(3-) | cytosol | - | GDOOONCH_00436 | -
nucleoside-diphosphate kinase (ATP:dGDP) | ATP(4-) + dGDP(3-) <-> ADP(3-) + dGTP(4-) | cytosol | 2.7.4.6 | GDOOONCH_00436 or GDOOONCH_02385 | -
nucleoside-diphosphate kinase (ATP:dUDP) | ATP(4-) + dUDP(3-) <-> ADP(3-) + dUTP(4-) | cytosol | 2.7.4.6 | GDOOONCH_00436 or GDOOONCH_02385 | -
nucleoside-diphosphate kinase (ATP:dADP) | ATP(4-) + dADP(3-) <-> ADP(3-) + dATP(4-) | cytosol | 2.7.4.6 | GDOOONCH_00436 or GDOOONCH_02385 | -
Ribonucleoside-diphosphate reductase (ADP) | Reduced thioredoxin + ADP(3-) -> Oxidized thioredoxin + dADP(3-) + water | cytosol | - | (GDOOONCH_02453 and (GDOOONCH_02125 and GDOOONCH_02126)) or (GDOOONCH_03659 and (GDOOONCH_02125 and GDOOONCH_02126)) | -
deoxyadenylate kinase | ATP(4-) + 2'-deoxyadenosine 5'-monophosphate(2-) <-> ADP(3-) + dADP(3-) | cytosol | 2.7.4.11, 2.7.4.13, 2.7.4.3 | GDOOONCH_00436 | -
UMP kinase | ATP(4-) + uridine 5'-monophosphate(2-) <-> ADP(3-) + UDP(3-) | cytosol | 2.7.4.14, 2.7.4.22, 2.7.4.4 | GDOOONCH_00904 or GDOOONCH_00169 | -
nucleoside-diphosphate kinase (ATP:dCDP) | ATP(4-) + dCDP(3-) <-> ADP(3-) + dCTP(4-) | cytosol | 2.7.4.6 | GDOOONCH_00436 or GDOOONCH_02385 | -
adenylate kinase | adenosine 5'-monophosphate(2-) + ATP(4-) <-> 2 ADP(3-) | cytosol | 2.7.4.3 | GDOOONCH_00436 | -
nucleoside-diphosphate kinase (ATP:UDP) | ATP(4-) + UDP(3-) <-> ADP(3-) + UTP(4-) | cytosol | 2.7.4.6 | GDOOONCH_00436 or GDOOONCH_02385 | -
nucleoside-diphosphate kinase (ATP:CDP) | ATP(4-) + CDP(3-) <-> ADP(3-) + CTP(4-) | cytosol | 2.7.4.6 | GDOOONCH_02385 or GDOOONCH_00436 | -
nucleoside-diphosphate kinase (ATP:dTDP) | ATP(4-) + dTDP(3-) <-> ADP(3-) + dTTP(4-) | cytosol | 2.7.4.6 | GDOOONCH_00436 or GDOOONCH_02385 | -
deoxyguanylate kinase (dGMP:ATP) | ATP(4-) + 2'-deoxyguanosine 5'-monophosphate(2-) <-> ADP(3-) + dGDP(3-) | cytosol | 2.7.4.12, 2.7.4.13, 2.7.4.8 | GDOOONCH_03509 | -
dTMP kinase | ATP(4-) + dTMP(2-) <-> ADP(3-) + dTDP(3-) | cytosol | 2.7.4.12, 2.7.4.13, 2.7.4.9 | GDOOONCH_01085 | -
nucleoside-diphosphate kinase (ATP:GDP) | ATP(4-) + GDP(3-) <-> ADP(3-) + GTP(4-) | cytosol | 2.7.4.6 | GDOOONCH_00436 or GDOOONCH_02385 | -
adentylate kinase (GTP) | adenosine 5'-monophosphate(2-) + GTP(4-) <-> ADP(3-) + GDP(3-) | cytosol | 2.7.4.10, 2.7.4.4 | GDOOONCH_00436 | -
cytidylate kinase (CMP) | ATP(4-) + cytidine 5'-monophosphate(2-) <-> ADP(3-) + CDP(3-) | cytosol | 2.7.4.14, 2.7.4.25 | GDOOONCH_00904 | -
cytidylate kinase (dCMP) | ATP(4-) + 2'-deoxycytosine 5'-monophosphate(2-) <-> ADP(3-) + dCDP(3-) | cytosol | 2.7.4.13, 2.7.4.14, 2.7.4.25 | GDOOONCH_00904 | -
guanylate kinase (GMP:ATP) | ATP(4-) + guanosine 5'-monophosphate(2-) <-> ADP(3-) + GDP(3-) | cytosol | 2.7.4.8 | GDOOONCH_03509 | -
Ribonucleoside-diphosphate reductase (ADP) (glutaredoxin) | Glutaredoxin (reduced) + ADP(3-) -> Glutaredoxin (oxidized) + dADP(3-) + water | cytosol | - | ((GDOOONCH_02513 and GDOOONCH_02514) and GDOOONCH_01052) or ((GDOOONCH_02513 and GDOOONCH_02514) and GDOOONCH_03471) or (GDOOONCH_00843 and (GDOOONCH_02513 and GDOOONCH_02514)) or ((GDOOONCH_02513 and GDOOONCH_02514) and GDOOONCH_01602) | -
nucleoside-diphosphatase (GDP) | GDP(3-) + water -> guanosine 5'-monophosphate(2-) + hydron + hydrogenphosphate | cytosol | 3.6.1.42, 3.6.1.5, 3.6.1.6 | GDOOONCH_01124 or GDOOONCH_03475 | -
5'-nucleotidase (GMP) | guanosine 5'-monophosphate(2-) + water -> guanosine + hydrogenphosphate | cytosol | 3.1.3.5 | GDOOONCH_02583 or GDOOONCH_03247 or GDOOONCH_00637 | -
purine-nucleoside phosphorylase (Guanosine) | guanosine + hydrogenphosphate <-> guanine + alpha-D-ribose 1-phosphate(2-) | cytosol | 2.4.2.1, 2.4.2.15 | GDOOONCH_04309 | -
guanine deaminase | guanine + water + hydron -> ammonium + 7H-xanthine | cytosol | 3.5.4.3 | GDOOONCH_02714 | -
xanthine phosphoribosyltransferase | 5-O-phosphonato-alpha-D-ribofuranosyl diphosphate(5-) + 7H-xanthine -> diphosphate(3-) + 5'-xanthylate(2-) | cytosol | 2.4.2.22, 2.4.2.8 | GDOOONCH_00241 | -
nicotinate-nucleotide adenylyltransferase | ATP(4-) + hydron + nicotinate D-ribonucleotide(2-) <-> deamido-NAD(2-) + diphosphate(3-) | cytosol | 2.7.7.1, 2.7.7.18 | GDOOONCH_00603 | -
5'-nucleotidase (XMP) | water + 5'-xanthylate(2-) -> hydrogenphosphate + xanthosine | cytosol | 3.1.3.5 | GDOOONCH_02583 | -
Xanthosine hydrolase | water + xanthosine -> D-ribofuranose + 7H-xanthine | cytosol | 3.2.2.1 | GDOOONCH_00031 | -
xanthine dehydrogenase | water + NAD(1-) + 7H-xanthine -> hydron + NADH(2-) + 7H-purine-2,6,8-triol | cytosol | 1.17.1.4 | GDOOONCH_02697 and GDOOONCH_02698 and GDOOONCH_02699 | -
Adenosine deaminase | adenosine + water + hydron -> inosine + ammonium | cytosol | 3.5.4.4 | GDOOONCH_01570 | -
purine-nucleoside phosphorylase (Inosine) | inosine + hydrogenphosphate <-> hypoxanthine + alpha-D-ribose 1-phosphate(2-) | cytosol | 2.4.2.1, 2.4.2.15 | GDOOONCH_04309 | -
hypoxanthine phosphoribosyltransferase (Hypoxanthine) | hypoxanthine + 5-O-phosphonato-alpha-D-ribofuranosyl diphosphate(5-) -> IMP(2-) + diphosphate(3-) | cytosol | 2.4.2.8 | GDOOONCH_00241 or GDOOONCH_00124 | -
5'-nucleotidase (IMP) | water + IMP(2-) -> inosine + hydrogenphosphate | cytosol | 3.1.3.5, 3.1.3.99 | GDOOONCH_02583 or GDOOONCH_03247 | -
insosine kinase | ATP(4-) + inosine -> ADP(3-) + hydron + IMP(2-) | cytosol | 2.7.1.73 | GDOOONCH_00439 | -
Deoxyadenosine deaminase | 2'-deoxyadenosine + water + hydron -> 2'-deoxyinosine + ammonium | cytosol | 3.5.4.4 | GDOOONCH_01570 | -
purine-nucleoside phosphorylase (Deoxyinosine) | 2'-deoxyinosine + hydrogenphosphate <-> 2-deoxy-alpha-D-ribose 1-phosphate(2-) + hypoxanthine | cytosol | 2.4.2.1, 2.4.2.4 | GDOOONCH_04309 | -
deoxyuridine phosphorylase | 2'-deoxyuridine + hydrogenphosphate <-> 2-deoxy-alpha-D-ribose 1-phosphate(2-) + uracil | cytosol | - | GDOOONCH_04307 or GDOOONCH_04309 | -
thymidine phosphorylase | hydrogenphosphate + thymidine <-> 2-deoxy-alpha-D-ribose 1-phosphate(2-) + thymine | cytosol | 2.4.2.2, 2.4.2.4 | GDOOONCH_04307 | -
purine-nucleoside phosphorylase (Deoxyadenosine) | 2'-deoxyadenosine + hydrogenphosphate <-> 2-deoxy-alpha-D-ribose 1-phosphate(2-) + adenine | cytosol | - | GDOOONCH_04309 | -
purine-nucleoside phosphorylase (Deoxyguanosine) | 2'-deoxyguanosine + hydrogenphosphate <-> 2-deoxy-alpha-D-ribose 1-phosphate(2-) + guanine | cytosol | 2.4.2.1, 2.4.2.4 | GDOOONCH_04309 | -
guanine phosphoribosyltransferase | guanine + 5-O-phosphonato-alpha-D-ribofuranosyl diphosphate(5-) -> guanosine 5'-monophosphate(2-) + diphosphate(3-) | cytosol | 2.4.2.22, 2.4.2.7, 2.4.2.8 | GDOOONCH_00124 or GDOOONCH_00241 | -
purine-nucleoside phosphorylase (Adenosine) | adenosine + hydrogenphosphate <-> adenine + alpha-D-ribose 1-phosphate(2-) | cytosol | 2.4.2.1 | GDOOONCH_04309 | -
adenine phosphoribosyltransferase | adenine + 5-O-phosphonato-alpha-D-ribofuranosyl diphosphate(5-) -> adenosine 5'-monophosphate(2-) + diphosphate(3-) | cytosol | 2.4.2.7, 2.4.2.8 | GDOOONCH_00431 | -
5'-nucleotidase (AMP) | adenosine 5'-monophosphate(2-) + water -> adenosine + hydrogenphosphate | cytosol | 3.1.3.5 | GDOOONCH_02583 or GDOOONCH_03247 or GDOOONCH_00637 | -
adenosine kinase | adenosine + ATP(4-) -> ADP(3-) + adenosine 5'-monophosphate(2-) + hydron | cytosol | 2.7.1.20, 2.7.1.74 | GDOOONCH_00436 | -
AMP nucleosidase | adenosine 5'-monophosphate(2-) + water -> adenine + D-ribofuranose 5-phosphate(2-) | cytosol | 3.2.2.4 | GDOOONCH_01884 | -
adenine deaminase | adenine + water + hydron -> hypoxanthine + ammonium | cytosol | 3.5.4.2 | GDOOONCH_03545 | -
hypoxanthine dehydrogenase | water + hypoxanthine + NAD(1-) -> hydron + NADH(2-) + 7H-xanthine | cytosol | 1.17.1.4 | GDOOONCH_02697 and GDOOONCH_02698 and GDOOONCH_02699 | -
cytidine deaminase | cytidine + water + hydron -> ammonium + uridine | cytosol | 3.5.4.5 | GDOOONCH_02034 | -
pyrimidine-nucleoside phosphorylase (uracil) | hydrogenphosphate + uridine <-> alpha-D-ribose 1-phosphate(2-) + uracil | cytosol | 2.4.2.2, 2.4.2.3 | GDOOONCH_03721 | -
purine-nucleoside phosphorylase (Xanthosine) | hydrogenphosphate + xanthosine <-> alpha-D-ribose 1-phosphate(2-) + 7H-xanthine | cytosol | 2.4.2.-, 2.4.2.1 | GAP | -
uracil phosphoribosyltransferase | 5-O-phosphonato-alpha-D-ribofuranosyl diphosphate(5-) + uracil -> diphosphate(3-) + uridine 5'-monophosphate(2-) | cytosol | 2.4.2.9 | GDOOONCH_02364 | -
5'-nucleotidase (UMP) | water + uridine 5'-monophosphate(2-) -> hydrogenphosphate + uridine | cytosol | 3.1.3.5 | GDOOONCH_02583 or GDOOONCH_04298 or GDOOONCH_00637 | -
uridine kinase (ATP:Uridine) | ATP(4-) + uridine -> ADP(3-) + hydron + uridine 5'-monophosphate(2-) | cytosol | - | GDOOONCH_01961 | -
deoxycytidine deaminase | 2'-deoxycytidine + water + hydron -> 2'-deoxyuridine + ammonium | cytosol | 3.5.4.5 | GDOOONCH_02034 | -
deoxyuridine kinase (ATP:Deoxyuridine) | ATP(4-) + 2'-deoxyuridine -> ADP(3-) + dUMP(2-) + hydron | cytosol | 2.7.1.145, 2.7.1.21 | GDOOONCH_01207 | -
thymidylate synthase | dUMP(2-) + (6R)-5,10-methylenetetrahydrofolate(2-) -> dihydrofolate(2-) + dTMP(2-) | cytosol | 2.1.1.45 | GDOOONCH_02668 | -
5'-nucleotidase (dTMP) | dTMP(2-) + water -> hydrogenphosphate + thymidine | cytosol | 3.1.3.35, 3.1.3.5, 3.1.3.89 | GDOOONCH_02583 or GDOOONCH_04298 or GDOOONCH_02181 | -
thymidine kinase (ATP:thymidine) | ATP(4-) + thymidine -> ADP(3-) + dTMP(2-) + hydron | cytosol | 2.7.1.145, 2.7.1.21 | GDOOONCH_01207 | -
dCTP deaminase | dCTP(4-) + water + hydron -> dUTP(4-) + ammonium | cytosol | 3.5.4.13 | GDOOONCH_01960 | -
dUTP diphosphatase | dUTP(4-) + water -> dUMP(2-) + hydron + diphosphate(3-) | cytosol | 3.6.1.-, 3.6.1.23, 3.6.1.9 | GDOOONCH_03501 or GDOOONCH_02142 | -
5'-nucleotidase (dUMP) | dUMP(2-) + water -> 2'-deoxyuridine + hydrogenphosphate | cytosol | 3.1.3.5, 3.1.3.89 | GDOOONCH_02583 or GDOOONCH_04298 or GDOOONCH_02181 | -
Cytosine deaminase | cytosine + water + hydron -> ammonium + uracil | cytosol | 3.5.4.1 | GDOOONCH_00301 | -
dihydrouracil dehydrogenase (NAD) | 5,6-dihydrouracil + NAD(1-) <-> hydron + NADH(2-) + uracil | cytosol | 1.3.1.1 | GDOOONCH_02038 and GDOOONCH_02037 | -
3-aminoacrylate hydrolase | (Z)-3-aminoacrylate + water + hydron -> 3-oxopropanoate + ammonium | cytosol | 3.5.1.- | GDOOONCH_01002 | -
malonic semialdehyde reductase | hydron + 3-oxopropanoate + NADPH(4-) -> 3-hydroxypropionate + NADP(3-) | cytosol | 1.1.1.-, 1.1.1.298 | GDOOONCH_01001 or GDOOONCH_01495 | -
Ribonucleoside-triphosphate reductase (ATP) (flavodoxin) | 2 Flavodoxin reduced + ATP(4-) + 2 hydron -> 2 Flavodoxin semi oxidized + dATP(4-) + water | cytosol | - | (GDOOONCH_03822 and GDOOONCH_00647 and GDOOONCH_04146 and GDOOONCH_04145) or (GDOOONCH_03822 and GDOOONCH_02726 and GDOOONCH_04146 and GDOOONCH_04145) or (GDOOONCH_00647 and GDOOONCH_04146) or (GDOOONCH_02726 and GDOOONCH_04146) | -
Nucleoside triphosphate pyrophosphorylase (datp) | dATP(4-) + water -> 2'-deoxyadenosine 5'-monophosphate(2-) + hydron + diphosphate(3-) | cytosol | 3.6.1.19, 3.6.1.9 | GDOOONCH_01820 or GDOOONCH_02615 | -
5'-nucleotidase (dAMP) | 2'-deoxyadenosine 5'-monophosphate(2-) + water -> 2'-deoxyadenosine + hydrogenphosphate | cytosol | 3.1.3.5, 3.1.3.89 | GDOOONCH_02583 or GDOOONCH_02181 | -
Ribonucleoside-triphosphate reductase (GTP) (flavodoxin) | 2 Flavodoxin reduced + GTP(4-) + 2 hydron -> 2 Flavodoxin semi oxidized + dGTP(4-) + water | cytosol | - | (GDOOONCH_03822 and GDOOONCH_02726 and GDOOONCH_04146 and GDOOONCH_04145) or (GDOOONCH_02726 and GDOOONCH_04146) or (GDOOONCH_03822 and GDOOONCH_00647 and GDOOONCH_04146 and GDOOONCH_04145) or (GDOOONCH_00647 and GDOOONCH_04146) | -
Nucleoside triphosphate pyrophosphorylase (dgtp) | dGTP(4-) + water -> 2'-deoxyguanosine 5'-monophosphate(2-) + hydron + diphosphate(3-) | cytosol | 3.6.1.-, 3.6.1.19, 3.6.1.9 | GDOOONCH_00100 or GDOOONCH_02615 | -
5'-nucleotidase (dGMP) | 2'-deoxyguanosine 5'-monophosphate(2-) + water -> 2'-deoxyguanosine + hydrogenphosphate | cytosol | 3.1.3.5, 3.1.3.89 | GDOOONCH_02583 or GDOOONCH_02181 or GDOOONCH_03247 | -
Ribonucleoside-triphosphate reductase (CTP) (flavodoxin) | 2 Flavodoxin reduced + CTP(4-) + 2 hydron -> 2 Flavodoxin semi oxidized + dCTP(4-) + water | cytosol | - | (GDOOONCH_03822 and GDOOONCH_00647 and GDOOONCH_04146 and GDOOONCH_04145) or (GDOOONCH_03822 and GDOOONCH_02726 and GDOOONCH_04146 and GDOOONCH_04145) or (GDOOONCH_02726 and GDOOONCH_04146) or (GDOOONCH_00647 and GDOOONCH_04146) | -
Nucleoside triphosphate pyrophosphorylase (dctp) | dCTP(4-) + water -> 2'-deoxycytosine 5'-monophosphate(2-) + hydron + diphosphate(3-) | cytosol | 3.6.1.12, 3.6.1.65, 3.6.1.9 | GDOOONCH_02142 or GDOOONCH_02615 or GDOOONCH_01709 | -
5'-nucleotidase (dCMP) | 2'-deoxycytosine 5'-monophosphate(2-) + water -> 2'-deoxycytidine + hydrogenphosphate | cytosol | 3.1.3.5, 3.1.3.89 | GDOOONCH_02583 or GDOOONCH_02181 | -
Ribonucleoside-triphosphate reductase (UTP) (flavodoxin) | 2 Flavodoxin reduced + 2 hydron + UTP(4-) -> 2 Flavodoxin semi oxidized + dUTP(4-) + water | cytosol | - | (GDOOONCH_03822 and GDOOONCH_00647 and GDOOONCH_04146 and GDOOONCH_04145) or (GDOOONCH_03822 and GDOOONCH_02726 and GDOOONCH_04146 and GDOOONCH_04145) or (GDOOONCH_00647 and GDOOONCH_04146) or (GDOOONCH_02726 and GDOOONCH_04146) | -
Pyruvate Kinase (Anaerobic, CTP forming) | CDP(3-) + hydron + phosphonatoenolpyruvate -> CTP(4-) + pyruvate | cytosol | 2.7.1.40 | GDOOONCH_01809 | -
Nucleoside triphosphate pyrophosphorylase (ctp) | CTP(4-) + water -> cytidine 5'-monophosphate(2-) + hydron + diphosphate(3-) | cytosol | 3.6.1.65, 3.6.1.8, 3.6.1.9 | GDOOONCH_01709 or GDOOONCH_02615 | -
5'-nucleotidase (CMP) | cytidine 5'-monophosphate(2-) + water -> cytidine + hydrogenphosphate | cytosol | 3.1.3.5, 3.1.3.91 | GDOOONCH_02583 or GDOOONCH_00637 | -
cytidine kinase (GTP) | cytidine + GTP(4-) -> cytidine 5'-monophosphate(2-) + GDP(3-) + hydron | cytosol | - | GDOOONCH_01961 | -
CMP nucleosidase | cytidine 5'-monophosphate(2-) + water -> cytosine + D-ribofuranose 5-phosphate(2-) | cytosol | 3.2.2.10 | - | -
Ribonucleoside-diphosphate reductase (GDP) (glutaredoxin) | Glutaredoxin (reduced) + GDP(3-) -> Glutaredoxin (oxidized) + dGDP(3-) + water | cytosol | - | (GDOOONCH_00843 and (GDOOONCH_02513 and GDOOONCH_02514)) or ((GDOOONCH_02513 and GDOOONCH_02514) and GDOOONCH_01052) or ((GDOOONCH_02513 and GDOOONCH_02514) and GDOOONCH_01602) or ((GDOOONCH_02513 and GDOOONCH_02514) and GDOOONCH_03471) | -
Ribonucleoside-diphosphate reductase (GDP) | Reduced thioredoxin + GDP(3-) -> Oxidized thioredoxin + dGDP(3-) + water | cytosol | - | (GDOOONCH_03659 and (GDOOONCH_02125 and GDOOONCH_02126)) or (GDOOONCH_02453 and (GDOOONCH_02125 and GDOOONCH_02126)) | -
Pyruvate Kinase (Anaerobic, GTP forming) | GDP(3-) + hydron + phosphonatoenolpyruvate -> GTP(4-) + pyruvate | cytosol | 2.7.1.40 | GDOOONCH_01809 | -
uridine kinase (GTP:Uridine) | GTP(4-) + uridine -> GDP(3-) + hydron + uridine 5'-monophosphate(2-) | cytosol | 2.7.1.48 | GDOOONCH_01961 | -
Ap4A synthetase | 2 ATP(4-) + hydron -> P(1),P(4)-bis(5'-adenosyl) tetraphosphate(4-) + diphosphate(3-) | cytosol | 2.7.7 | GDOOONCH_04037 | -
Ap4A hydrolase | P(1),P(4)-bis(5'-adenosyl) tetraphosphate(4-) + water -> 2 ADP(3-) + 2 hydron | cytosol | 3.6.1.41 | GDOOONCH_00051 | -
Pyruvate Kinase (Anaerobic, UTP forming) | hydron + phosphonatoenolpyruvate + UDP(3-) -> pyruvate + UTP(4-) | cytosol | 2.7.1.40 | GDOOONCH_01809 | -
Nucleoside triphosphate pyrophosphorylase (utp) | water + UTP(4-) -> hydron + diphosphate(3-) + uridine 5'-monophosphate(2-) | cytosol | 3.6.1.8, 3.6.1.9 | GDOOONCH_02615 or GDOOONCH_03093 | -
Pyruvate Kinase (Anaerobic, dTTP forming) | dTDP(3-) + hydron + phosphonatoenolpyruvate -> dTTP(4-) + pyruvate | cytosol | - | GDOOONCH_01809 | -
Nucleoside triphosphate pyrophosphorylase (dttp) | dTTP(4-) + water -> dTMP(2-) + hydron + diphosphate(3-) | cytosol | 3.6.1.19, 3.6.1.9 | GDOOONCH_02615 or GDOOONCH_02142 or GDOOONCH_03093 | -
pyrimidine oxygenase | hydron + NADH(2-) + dioxygen + uracil -> NAD(1-) + ureidoperacrylic acid | cytosol | - | GDOOONCH_01000 and GDOOONCH_01005 | -
peroxyureidoacrylate hydrolase | water + ureidoperacrylic acid -> carbamate + hydron + (Z)-3-aminoperacrylic acid | cytosol | 3.5.1.110 | GDOOONCH_01004 | -
carbamate deaminase | carbamate + 2 hydron -> carbon dioxide + ammonium | cytosol | 3.5.1.110, 4.2.1.104 | none (spontaneous) | -
dATP amine hydrolysis (spontaneous) | dATP(4-) + water + hydron -> dITP(4-) + ammonium | cytosol | - | none (spontaneous) | -
Nucleoside triphosphate pyrophosphorylase (ditp) | dITP(4-) + water -> 2'-deoxyinosine 5'-phosphate(2-) + hydron + diphosphate(3-) | cytosol | 3.6.1.-, 3.6.1.66 | GDOOONCH_02781 | -
5'-nucleotidase (dIMP) | 2'-deoxyinosine 5'-phosphate(2-) + water -> 2'-deoxyinosine + hydrogenphosphate | cytosol | - | GDOOONCH_02583 or GDOOONCH_02181 or GDOOONCH_03247 | -
ATP amine hydrolysis (spontaneous) | ATP(4-) + water + hydron -> ITP(4-) + ammonium | cytosol | 3.5.4.17, 3.5.4.18 | none (spontaneous) | -
Nucleoside triphosphate pyrophosphorylase (itp) | water + ITP(4-) -> hydron + IMP(2-) + diphosphate(3-) | cytosol | - | GDOOONCH_02781 | -
GTP amine hydrolysis (spontaneous) | GTP(4-) + water + hydron -> ammonium + XTP(4-) | cytosol | - | none (spontaneous) | -
Nucleoside triphosphate pyrophosphorylase (xtp) | water + XTP(4-) -> hydron + diphosphate(3-) + 5'-xanthylate(2-) | cytosol | - | GDOOONCH_02781 | -
nucleoside-triphosphatase (XTP) | water + XTP(4-) -> hydron + hydrogenphosphate + XDP(3-) | cytosol | 3.6.1 | GDOOONCH_04319 | -
nucleoside-triphosphatase (ITP) | water + ITP(4-) -> hydron + IDP(3-) + hydrogenphosphate | cytosol | 3.6.1, 3.6.1.5 | GDOOONCH_04069 or GDOOONCH_04319 | -
nucleoside-triphosphatase (dITP) | dITP(4-) + water -> 2'-deoxyinosine 5'-diphosphate(3-) + hydron + hydrogenphosphate | cytosol | - | GDOOONCH_04319 | -
peroxyaminoacrylate reductase | NADH(2-) + (Z)-3-aminoperacrylic acid -> (Z)-3-aminoacrylate + water + NAD(1-) | cytosol | - | GDOOONCH_01003 | -
Nucleoside triphosphate pyrophosphorylase (gtp) | GTP(4-) + water -> guanosine 5'-monophosphate(2-) + hydron + diphosphate(3-) | cytosol | - | GDOOONCH_00100 or GDOOONCH_02615 | -
Nucleoside triphosphate tripolyhydrolase | GTP(4-) + water -> guanosine + triphosphate(4-) | cytosol | - | GDOOONCH_00159 | -
guanosine kinase | ATP(4-) + guanosine -> ADP(3-) + guanosine 5'-monophosphate(2-) + hydron | cytosol | 2.7.1.73 | GDOOONCH_00439 | -
nucleoside-triphosphatase (GTP) | GTP(4-) + water -> GDP(3-) + hydron + hydrogenphosphate | cytosol | 3.6.1.15, 3.6.1.5, 3.6.5.1 | GDOOONCH_04069 or GDOOONCH_04263 or GDOOONCH_02565 or GDOOONCH_02748 or GDOOONCH_02066 or GDOOONCH_03448 or GDOOONCH_04081 | -
guanylate cyclase | GTP(4-) -> 3',5'-cyclic GMP(1-) + diphosphate(3-) | cytosol | 4.6.1.1, 4.6.1.2 | - | -
3',5'-cyclic-nucleotide phosphodiesterase | 3',5'-cyclic GMP(1-) + water -> guanosine 5'-monophosphate(2-) + hydron | cytosol | 3.1.4.17, 3.1.4.35 | GDOOONCH_01443 | -
diguanylate cyclase | 2 GTP(4-) -> c-di-GMP(2-) + 2 diphosphate(3-) | cytosol | - | GDOOONCH_01316 or GDOOONCH_01743 or GDOOONCH_01491 or GDOOONCH_01018 or GDOOONCH_01444 or (GDOOONCH_01962 and GDOOONCH_00342) | -
cytidine kinase (ATP) | ATP(4-) + cytidine -> ADP(3-) + cytidine 5'-monophosphate(2-) + hydron | cytosol | 2.7.1.213, 2.7.1.48 | GDOOONCH_01961 | -
nucleoside-triphosphatase (CTP) | CTP(4-) + water -> CDP(3-) + hydron + hydrogenphosphate | cytosol | 3.6.1.15, 3.6.1.5 | GDOOONCH_04069 | -
nucleoside-diphosphatase (CDP) | CDP(3-) + water -> cytidine 5'-monophosphate(2-) + hydron + hydrogenphosphate | cytosol | 3.6.1.5, 3.6.1.6 | GDOOONCH_03475 | -
Ribonucleoside-diphosphate reductase (CDP) | Reduced thioredoxin + CDP(3-) -> Oxidized thioredoxin + dCDP(3-) + water | cytosol | - | (GDOOONCH_03659 and (GDOOONCH_02125 and GDOOONCH_02126)) or (GDOOONCH_02453 and (GDOOONCH_02125 and GDOOONCH_02126)) | -
Ribonucleoside-diphosphate reductase (CDP) (glutaredoxin) | Glutaredoxin (reduced) + CDP(3-) -> Glutaredoxin (oxidized) + dCDP(3-) + water | cytosol | - | (GDOOONCH_00843 and (GDOOONCH_02513 and GDOOONCH_02514)) or ((GDOOONCH_02513 and GDOOONCH_02514) and GDOOONCH_03471) or ((GDOOONCH_02513 and GDOOONCH_02514) and GDOOONCH_01052) or ((GDOOONCH_02513 and GDOOONCH_02514) and GDOOONCH_01602) | -
Nucleoside triphosphate tripolyhydrolase | dGTP(4-) + water -> 2'-deoxyguanosine + triphosphate(4-) | cytosol | 3.1.5.1 | GDOOONCH_00159 | -
Inosine hydrolase | water + inosine -> hypoxanthine + D-ribofuranose | cytosol | 3.2.2.1, 3.2.2.2, 3.2.2.8 | GDOOONCH_00031 | -
nucleoside-diphosphatase (UDP) | water + UDP(3-) -> hydron + hydrogenphosphate + uridine 5'-monophosphate(2-) | cytosol | 3.1.3.2, 3.6.1.5, 3.6.1.6 | GDOOONCH_03475 | -
Ribonucleoside-diphosphate reductase (UDP) | Reduced thioredoxin + UDP(3-) -> Oxidized thioredoxin + dUDP(3-) + water | cytosol | - | (GDOOONCH_03659 and (GDOOONCH_02125 and GDOOONCH_02126)) or ((GDOOONCH_02125 and GDOOONCH_02126) and GDOOONCH_02453) | -
Ribonucleoside-diphosphate reductase (UDP) (glutaredoxin) | Glutaredoxin (reduced) + UDP(3-) -> Glutaredoxin (oxidized) + dUDP(3-) + water | cytosol | - | (GDOOONCH_00843 and (GDOOONCH_02513 and GDOOONCH_02514)) or ((GDOOONCH_02513 and GDOOONCH_02514) and GDOOONCH_03471) or ((GDOOONCH_02513 and GDOOONCH_02514) and GDOOONCH_01602) or ((GDOOONCH_02513 and GDOOONCH_02514) and GDOOONCH_01052) | -
Ap5A hydrolase | P(1),P(5)-bis(5'-adenosyl) pentaphosphate(5-) + water -> ADP(3-) + ATP(4-) + 2 hydron | cytosol | 3.6.1.61 | GDOOONCH_00051 | -
Nucleoside triphosphate pyrophosphorylase (atp) | ATP(4-) + water -> adenosine 5'-monophosphate(2-) + hydron + diphosphate(3-) | cytosol | 3.6.1.8, 3.6.1.9 | GDOOONCH_02615 or GDOOONCH_00899 | -
adenylate cyclase | ATP(4-) -> 3',5'-cyclic AMP(1-) + diphosphate(3-) | cytosol | 4.6.1.1 | GDOOONCH_03685 | -
3',5'-cyclic-nucleotide phosphodiesterase | 3',5'-cyclic AMP(1-) + water -> adenosine 5'-monophosphate(2-) + hydron | cytosol | 3.1.4.17, 3.1.4.53 | GDOOONCH_01443 or GDOOONCH_02888 | -
Gp4G hydrolase | P(1),P(4)-bis(5'-guanosyl) tetraphosphate(4-) + water -> 2 GDP(3-) + 2 hydron | cytosol | - | GDOOONCH_00051 | -
nucleoside-triphosphatase (GTP) (periplasm) | GTP(4-) + water -> GDP(3-) + hydron + hydrogenphosphate | periplasm | 3.6.1.15, 3.6.1.5, 3.6.5.1 | GDOOONCH_00975 | -
5'-nucleotidase (dGMP) | 2'-deoxyguanosine 5'-monophosphate(2-) + water -> 2'-deoxyguanosine + hydrogenphosphate | periplasm | 3.1.3.5, 3.1.3.89 | GDOOONCH_03958 or GDOOONCH_00442 | -
2',3'-cyclic-nucleotide phosphodiesterase (UMP) (periplasm) | 2',3'-cyclic UMP(1-) + water -> 3'-UMP(2-) + hydron | periplasm | 3.1.4.16 | GDOOONCH_04126 | -
3'-nucleotidase (UMP) (periplasm) | 3'-UMP(2-) + water -> hydrogenphosphate + uridine | periplasm | 3.1.3.6 | GDOOONCH_04126 or GDOOONCH_00340 | -
2',3'-cyclic-nucleotide phosphodiesterase (CMP) (periplasm) | 2',3'-cyclic CMP(1-) + water -> 3'-CMP(2-) + hydron | periplasm | 3.1.4.16 | GDOOONCH_04126 | -
3'-nucleotidase (CMP) (periplasm) | 3'-CMP(2-) + water -> cytidine + hydrogenphosphate | periplasm | 3.1.3.6 | GDOOONCH_04126 or GDOOONCH_00340 or GDOOONCH_00340 | -
2',3'-cyclic-nucleotide phosphodiesterase (GMP) (periplasm) | 2',3'-cyclic GMP(1-) + water -> guanosine 3'-monophosphate(2-) + hydron | periplasm | 3.1.4.16 | GDOOONCH_04126 | -
3'-nucleotidase (GMP) (periplasm) | guanosine 3'-monophosphate(2-) + water -> guanosine + hydrogenphosphate | periplasm | 3.1.3.6 | GDOOONCH_04126 or GDOOONCH_00340 | -
5'-nucleotidase (XMP) | water + 5'-xanthylate(2-) -> hydrogenphosphate + xanthosine | periplasm | 3.1.3.5 | GDOOONCH_03958 or GDOOONCH_00442 | -
5'-nucleotidase (dUMP) | dUMP(2-) + water -> 2'-deoxyuridine + hydrogenphosphate | periplasm | 3.1.3.5, 3.1.3.89 | GDOOONCH_00442 or GDOOONCH_03958 | -
5'-nucleotidase (UMP) | water + uridine 5'-monophosphate(2-) -> hydrogenphosphate + uridine | periplasm | 3.1.3.5 | GDOOONCH_03958 or GDOOONCH_00442 or GDOOONCH_00340 | -
5'-nucleotidase (dCMP) | 2'-deoxycytosine 5'-monophosphate(2-) + water -> 2'-deoxycytidine + hydrogenphosphate | periplasm | 3.1.3.5, 3.1.3.89 | GDOOONCH_00442 or GDOOONCH_03958 | -
5'-nucleotidase (CMP) | cytidine 5'-monophosphate(2-) + water -> cytidine + hydrogenphosphate | periplasm | 3.1.3.5, 3.1.3.91 | GDOOONCH_00442 or GDOOONCH_03958 or GDOOONCH_00340 | -
5'-nucleotidase (dTMP) | dTMP(2-) + water -> hydrogenphosphate + thymidine | periplasm | 3.1.3.35, 3.1.3.5, 3.1.3.89 | GDOOONCH_03958 or GDOOONCH_00442 | -
5'-nucleotidase (dAMP) | 2'-deoxyadenosine 5'-monophosphate(2-) + water -> 2'-deoxyadenosine + hydrogenphosphate | periplasm | 3.1.3.5, 3.1.3.89 | GDOOONCH_00442 or GDOOONCH_03958 | -
5'-nucleotidase (AMP) | adenosine 5'-monophosphate(2-) + water -> adenosine + hydrogenphosphate | periplasm | 3.1.3.5 | GDOOONCH_00442 or GDOOONCH_03958 or GDOOONCH_00340 | -
5'-nucleotidase (GMP) | guanosine 5'-monophosphate(2-) + water -> guanosine + hydrogenphosphate | periplasm | 3.1.3.5 | GDOOONCH_00442 or GDOOONCH_03958 or GDOOONCH_00340 | -
5'-nucleotidase (dIMP) (periplasm) | 2'-deoxyinosine 5'-phosphate(2-) + water -> 2'-deoxyinosine + hydrogenphosphate | periplasm | - | GDOOONCH_00442 or GDOOONCH_03958 | -
2',3'-cyclic-nucleotide phosphodiesterase (AMP) (periplasm) | 2',3'-cyclic AMP(1-) + water -> 3'-AMP(2-) + hydron | periplasm | 3.1.4.16 | GDOOONCH_04126 | -
3'-nucleotidase (AMP) (periplasm) | 3'-AMP(2-) + water -> adenosine + hydrogenphosphate | periplasm | 3.1.3.6 | GDOOONCH_04126 or GDOOONCH_00340 | -
5'-nucleotidase (IMP) | water + IMP(2-) -> inosine + hydrogenphosphate | periplasm | 3.1.3.5, 3.1.3.99 | GDOOONCH_00442 or GDOOONCH_03958 | -
linear diguanylate phosphodiesterase | pGpG(3-) + water -> 2 guanosine 5'-monophosphate(2-) + hydron | cytosol | - | GDOOONCH_01260 | -